Path2Models BMID000000141047: Purine metabolism
Organism: Bifidobacterium bifidum (strain PRL2010)
77 reactions and 96 genes.
The model assigns no subsystems; reactions are grouped by the KEGG pathway of their KEGG reaction, so a group may be only a fragment of its pathway. Arrows are two-way because the pipeline did not curate directions.

1. ATP:pyruvate 2-O-phosphotransferase, EC 2.7.1.40
   pyruvate + ATP <=> H(+) + ADP + phosphoenolpyruvate  (intracellular)
   Genes: BBPR_0747 or MetaCyc_GHBC_717_MONOMER
   KEGG R00200

2. GTP:pyruvate 2-O-phosphotransferase, EC 2.7.1.40
   H(+) + pyruvate + GTP <=> H(+) + GDP(2-) + phosphoenolpyruvate  (intracellular)
   Genes: BBPR_0747
   KEGG R00430

3. 2'-Deoxyguanosine 5'-diphosphate:oxidized-thioredoxin 2'-oxidoreductase, EC 1.17.4.1
   thioredoxin + GDP(2-) <=> thioredoxin disulfide + H2O + dGDP  (intracellular)
   Genes: BBPR_1624 or BBPR_1625
   KEGG R02019

4. dGTP:pyruvate 2-O-phosphotransferase, EC 2.7.1.40
   pyruvate + dGTP(3-) <=> H(+) + dGDP + phosphoenolpyruvate  (intracellular)
   Genes: BBPR_0747
   KEGG R01858

5. ATP:dGDP phosphotransferase, EC 2.7.4.6
   H(+) + ATP + dGDP <=> dGTP(3-) + ADP  (intracellular)
   Genes: BBPR_0747
   KEGG R01857

6. 2'-Deoxyguanosine 5'-triphosphate:oxydized-thioredoxin 2'-oxidoreductase, EC 1.17.4.2
   thioredoxin + GTP <=> thioredoxin disulfide + H2O + dGTP(3-)  (intracellular)
   Genes: BBPR_0455
   KEGG R02020

7. Deoxyguanosine 5'-triphosphate:DNA deoxynucleotidyltransferase (DNA-directed), EC 2.7.7.7
   diphosphate(3-) + DNA <=> dGTP(3-) + DNA  (intracellular)
   Genes: BBPR_0002 or BBPR_0514 or BBPR_0750 or BBPR_1082 or BBPR_1375 or BBPR_1735 or BBPR_1753
   KEGG R00376

8. dGTP triphosphohydrolase, EC 3.1.5.1
   H2O + dGTP(3-) <=> H(+) + triphosphate(4-) + 2'-deoxyguanosine  (intracellular)
   Genes: BBPR_1337 or MetaCyc_GHBC_1291_MONOMER
   KEGG R01856

9. 2'-Deoxyguanosine 5'-monophosphate phosphohydrolase, EC 3.1.3.2, 3.1.3.31, 3.1.3.5, 3.1.3.6, 3.6.1.11
   H2O + dGMP(2-) <=> 2'-deoxyguanosine + phosphate  (intracellular)
   Genes: BBPR_1505
   KEGG R01968

10. ATP:deoxyguanosine 5'-phosphotransferase, EC 2.7.1.113, 2.7.1.74
   H(+) + dGMP(2-) + ADP <=> ATP + 2'-deoxyguanosine  (intracellular)
   Genes: BBPR_1505
   KEGG R01967

11. 2'-Deoxyguanosine 5'-triphosphate diphosphohydrolase, EC 3.5.4.25, 3.6.1.-, 3.6.1.19, 3.6.1.23, 3.6.1.55, 3.6.1.56
   H2O + dGTP(3-) <=> H(+) + diphosphate(3-) + dGMP(2-)  (intracellular)
   Genes: BBPR_0352
   KEGG R01855

12. 5-phosphoribosylamine:diphosphate phospho-alpha-D-ribosyltransferase (glutamate-amidating), EC 2.4.2.14
   H2O + L-glutamine zwitterion + 5-phosphoribosyl diphosphate <=> diphosphate(3-) + 5-phosphonato-D-ribosylaminium(1-) + L-glutamate  (intracellular)
   Genes: BBPR_1311 or MetaCyc_GHBC_1265_MONOMER
   KEGG R01072

13. Xanthosine-5'-phosphate:L-glutamine amido-ligase (AMP-forming), EC 6.3.4.1, 6.3.5.2
   H2O + 5'-xanthylate(2-) + ATP + L-glutamine zwitterion <=> 2 H(+) + diphosphate(3-) + GMP(3-) + AMP + L-glutamate  (intracellular)
   Genes: BBPR_0767 or MetaCyc_GHBC_330_MONOMER or MetaCyc_GHBC_735_MONOMER or MetaCyc_GHBC_1057_MONOMER
   KEGG R01231

14. 5'-Phosphoribosylformylglycinamide:L-glutamine amido-ligase (ADP-forming), EC 6.3.5.3
   H2O + ATP + L-glutamine zwitterion + N(2)-formyl-N(1)-(5-phospho-D-ribosyl)glycinamide(2-) <=> H(+) + 2-(Formamido)-N1-(5-prime-phosphoribosyl)acetamidine + ADP + L-glutamate + phosphate  (intracellular)
   Genes: BBPR_1303 or MetaCyc_GHBC_368_MONOMER or MetaCyc_GHBC_1257_MONOMER
   KEGG R04463

15. 2-(Formamido)-N1-(5-phosphoribosyl)acetamidine cyclo-ligase (ADP-forming), EC 6.3.3.1
   H(+) + ATP + 2-(Formamido)-N1-(5-prime-phosphoribosyl)acetamidine <=> H(+) + 5-amino-1-(5-phosphonato-D-ribosyl)imidazol-3-ium + ADP + phosphate  (intracellular)
   Genes: BBPR_1312 or MetaCyc_GHBC_1266_MONOMER
   KEGG R04208

16. 5-amino-1-(5-phospho-D-ribosyl)imidazole:carbon-dioxide ligase (ADP-forming), EC 6.3.4.18
   2 H(+) + 5-carboxylatoamino-1-(5-O-phosphonato-D-ribosyl)imidazole(3-) + ADP + phosphate <=> ATP + 5-amino-1-(5-phosphonato-D-ribosyl)imidazol-3-ium + bicarbonate  (intracellular)
   Genes: BBPR_1329 or MetaCyc_GHBC_1282_MONOMER
   KEGG R07404

17. 1-(5-phospho-D-ribosyl)-5-amino-4-imidazolecarboxylate carboxy-lyase, EC 4.1.1.21
   2 H(+) + 5-amino-1-(5-phosphonato-D-ribosyl)imidazole-4-carboxylate <=> CO(2) + 5-amino-1-(5-phosphonato-D-ribosyl)imidazol-3-ium  (intracellular)
   Genes: MetaCyc_GHBC_1255_MONOMER or MetaCyc_GHBC_1282_MONOMER or MetaCyc_GHBC_1283_MONOMER
   KEGG R04209

18. ATP:carbamate phosphotransferase, EC 2.7.2.2
   2 H(+) + carbamoyl phosphate(2-) + ADP <=> CO(2) + NH4(+) + ATP  (intracellular)
   KEGG R00150

19. Xanthosine-5'-phosphate:ammonia ligase (AMP-forming), EC 6.3.4.1, 6.3.5.2
   2 H(+) + diphosphate(3-) + GMP(3-) + AMP <=> NH4(+) + 5'-xanthylate(2-) + ATP  (intracellular)
   Genes: BBPR_0767 or MetaCyc_GHBC_735_MONOMER
   KEGG R01230

20. IMP:NAD+ oxidoreductase, EC 1.1.1.205
   H(+) + NADH(2-) + 5'-xanthylate(2-) <=> IMP(2-) + H2O + NAD(+)  (intracellular)
   Genes: BBPR_1072 or BBPR_1391 or MetaCyc_GHBC_1034_MONOMER or MetaCyc_GHBC_1343_MONOMER
   KEGG R01130

21. IMP:L-aspartate ligase (GDP-forming), EC 6.3.4.4
   H(+) + IMP(2-) + L-aspartate(1-) + GTP <=> 2 H(+) + GDP(2-) + N(6)-(1,2-dicarboxylatoethyl)-AMP(4-) + phosphate  (intracellular)
   Genes: BBPR_0140 or MetaCyc_GHBC_134_MONOMER
   KEGG R01135

22. N6-(1,2-dicarboxyethyl)AMP AMP-lyase (fumarate-forming), EC 4.3.2.2
   AMP + fumarate(2-) <=> N(6)-(1,2-dicarboxylatoethyl)-AMP(4-)  (intracellular)
   Genes: BBPR_0637 or MetaCyc_GHBC_613_MONOMER
   KEGG R01083

23. polyribonucleotide:phosphate guanylyltransferase, EC 2.7.7.8
   A 3'-phosphopolynucleotide + phosphate <=> GDP(2-) + A 3'-phosphopolynucleotide  (intracellular)
   Genes: BBPR_1631
   KEGG R00439

24. polyribonucleotide:phosphate adenylyltransferase, EC 2.7.7.8
   A 3'-phosphopolynucleotide + phosphate <=> A 3'-phosphopolynucleotide + ADP  (intracellular)
   Genes: BBPR_1631
   KEGG R00437

25. ATP:polynucleotide adenylyltransferase, EC 2.7.7.19, 2.7.7.48, 2.7.7.6
   ATP + A 3'-phosphopolynucleotide <=> diphosphate(3-) + A 3'-phosphopolynucleotide  (intracellular)
   Genes: BBPR_0418 or BBPR_0419 or BBPR_0624 or BBPR_1531
   KEGG R00435

26. GTP:RNA guanylyltransferase (DNA-directed), EC 2.7.7.48, 2.7.7.6
   A 3'-phosphopolynucleotide + GTP <=> diphosphate(3-) + A 3'-phosphopolynucleotide  (intracellular)
   Genes: BBPR_0418 or BBPR_0419 or BBPR_0624 or BBPR_1531
   KEGG R00441

27. Deoxyadenosine 5'-triphosphate:DNA deoxynucleotidyltransferase (DNA-directed), EC 2.7.7.7
   diphosphate(3-) + DNA <=> dATP + DNA  (intracellular)
   Genes: BBPR_0002 or BBPR_0514 or BBPR_0750 or BBPR_1082 or BBPR_1375 or BBPR_1735 or BBPR_1753
   KEGG R00375

28. 2'-Deoxyadenosine 5'-triphosphate:oxydized-thioredoxin 2'-oxidoreductase, EC 1.17.4.2
   thioredoxin + ATP <=> thioredoxin disulfide + H2O + dATP  (intracellular)
   Genes: BBPR_0455
   KEGG R02014

29. dATP:pyruvate 2-O-phosphotransferase, EC 2.7.1.40
   pyruvate + dATP <=> H(+) + dADP + phosphoenolpyruvate  (intracellular)
   Genes: BBPR_0747
   KEGG R01138

30. 2'-Deoxyadenosine 5'-diphosphate:oxidized-thioredoxin 2'-oxidoreductase, EC 1.17.4.1
   thioredoxin + ADP <=> thioredoxin disulfide + H2O + dADP  (intracellular)
   Genes: BBPR_1624 or BBPR_1625 or MetaCyc_GHBC_1573_MONOMER or MetaCyc_GHBC_1574_MONOMER
   KEGG R02017

31. ATP:dAMP phosphotransferase, EC 2.7.4.11, 2.7.4.3
   dADP + ADP <=> ATP + dAMP  (intracellular)
   Genes: BBPR_1536
   KEGG R01547

32. 2'-Deoxyadenosine 5'-monophosphate phosphohydrolase, EC 3.1.3.5
   H2O + dAMP <=> 2'-deoxyadenosine + phosphate  (intracellular)
   Genes: BBPR_1505
   KEGG R02088

33. ATP:deoxyadenosine 5'-phosphotransferase, EC 2.7.1.74, 2.7.1.76
   H(+) + dAMP + ADP <=> ATP + 2'-deoxyadenosine  (intracellular)
   Genes: BBPR_1505
   KEGG R02089

34. ATP:dADP phosphotransferase, EC 2.7.4.6
   ATP + dADP <=> dATP + ADP  (intracellular)
   Genes: BBPR_0747
   KEGG R01137

35. AMP:diphosphate phospho-D-ribosyltransferase, EC 2.4.2.7, 2.4.2.8
   adenine + 5-phosphoribosyl diphosphate <=> diphosphate(3-) + AMP  (intracellular)
   Genes: BBPR_1010 or MetaCyc_GHBC_970_MONOMER
   KEGG R00190

36. IMP:diphosphate phospho-D-ribosyltransferase, EC 2.4.2.8
   hypoxanthine + 5-phosphoribosyl diphosphate <=> diphosphate(3-) + IMP(2-)  (intracellular)
   Genes: BBPR_1446 or MetaCyc_GHBC_1392_MONOMER or MetaCyc_GHBC_1393_MONOMER
   KEGG R01132

37. Inosine 5'-monophosphate phosphohydrolase, EC 3.1.3.1, 3.1.3.31, 3.1.3.5
   inosine + phosphate <=> IMP(2-) + H2O  (intracellular)
   Genes: BBPR_1505 or MetaCyc_GHBC_944_MONOMER or MetaCyc_GHBC_1453_MONOMER
   KEGG R01126

38. Inosine 5'-triphosphate pyrophosphohydrolase, EC 3.6.1.-, 3.6.1.19, 3.6.1.8
   H2O + ITP(3-) <=> H(+) + diphosphate(3-) + IMP(2-)  (intracellular)
   Genes: BBPR_0352
   KEGG R00720

39. IMP 1,2-hydrolase (decyclizing), EC 2.1.2.3, 3.5.4.10
   IMP(2-) + H2O <=> 5-formamido-1-(5-phospho-D-ribosyl)imidazole-4-carboxamide(2-)  (intracellular)
   Genes: BBPR_1006 or MetaCyc_GHBC_966_MONOMER
   KEGG R01127

40. 10-Formyltetrahydrofolate:5'-phosphoribosyl-5-amino-4-imidazolecarboxamide formyltransferase, EC 2.1.2.3
   10-formyltetrahydrofolate(2-) + 5-amino-1-(5-phospho-D-ribosyl)imidazole-4-carboxamide(2-) <=> 5-formamido-1-(5-phospho-D-ribosyl)imidazole-4-carboxamide(2-) + (6S)-5,6,7,8-tetrahydrofolate  (intracellular)
   Genes: BBPR_1006 or BBPR_0196 or BBPR_1301 or MetaCyc_GHBC_966_MONOMER
   KEGG R04560

41. 5-formaminoimidazole-4-carboxamide-1-beta-D-ribofuranosyl 5'-monophosphate synthetase, EC 6.3.4.-
   ATP + 5-amino-1-(5-phospho-D-ribosyl)imidazole-4-carboxamide(2-) + formate <=> 5-formamido-1-(5-phospho-D-ribosyl)imidazole-4-carboxamide(2-) + ADP + phosphate  (intracellular)
   Genes: BBPR_1006
   KEGG R06975

42. 10-Formyltetrahydrofolate:5'-phosphoribosylglycinamide formyltransferase, EC 2.1.2.2
   H(+) + N(2)-formyl-N(1)-(5-phospho-D-ribosyl)glycinamide(2-) + (6S)-5,6,7,8-tetrahydrofolate <=> 10-formyltetrahydrofolate(2-) + N(1)-(5-phospho-D-ribosyl)glycinamide(1-)  (intracellular)
   Genes: BBPR_1301 or BBPR_0196 or BBPR_1006 or MetaCyc_GHBC_1267_MONOMER
   KEGG R04325

43. 5-Phospho-D-ribosylamine:glycine ligase (ADP-forming), EC 6.3.4.13
   H(+) + N(1)-(5-phospho-D-ribosyl)glycinamide(1-) + ADP + phosphate <=> glycine + ATP + 5-phosphonato-D-ribosylaminium(1-)  (intracellular)
   Genes: BBPR_1313 or MetaCyc_GHBC_1267_MONOMER
   KEGG R04144

44. 5'-Inosinate phosphoribohydrolase, EC 3.2.2.12
   hypoxanthine + D-ribose 5-phosphate <=> IMP(2-) + H2O  (intracellular)
   Genes: BBPR_1446
   KEGG R01128

45. XMP:pyrophosphate phosphoribosyltransferase, EC 2.4.2.22, 2.4.2.8
   9H-xanthine + 5-phosphoribosyl diphosphate <=> diphosphate(3-) + 5'-xanthylate(2-)  (intracellular)
   Genes: BBPR_1446 or BBPR_0790 or MetaCyc_GHBC_758_MONOMER
   KEGG R02142

46. GMP:diphosphate 5-phospho-alpha-D-ribosyltransferase, EC 2.4.2.22, 2.4.2.7, 2.4.2.8
   guanine + 5-phosphoribosyl diphosphate <=> diphosphate(3-) + GMP(3-)  (intracellular)
   Genes: BBPR_1446 or BBPR_0790 or BBPR_1010 or MetaCyc_GHBC_1392_MONOMER or MetaCyc_GHBC_1393_MONOMER
   KEGG R01229

47. Guanosine 5'-monophosphate phosphohydrolase, EC 3.1.3.1, 3.1.3.2, 3.1.3.25, 3.1.3.31, 3.1.3.5, 3.1.3.6, 3.6.1.11
   guanosine + phosphate <=> GMP(3-) + H2O  (intracellular)
   Genes: BBPR_1505 or MetaCyc_GHBC_944_MONOMER or MetaCyc_GHBC_1453_MONOMER
   KEGG R01227

48. GTP diphosphohydrolase (diphosphate-forming), EC 3.5.4.25, 3.6.1.19, 3.6.1.55, 3.6.1.8, 3.6.1.9
   H2O + GTP <=> H(+) + diphosphate(3-) + GMP(3-)  (intracellular)
   Genes: BBPR_0352
   KEGG R00426

49. ATP:GMP phosphotransferase, EC 2.7.4.8
   H(+) + GMP(3-) + ATP <=> GDP(2-) + ADP  (intracellular)
   Genes: MetaCyc_GHBC_1239_MONOMER
   KEGG R00332

50. ATP:GDP phosphotransferase, EC 2.7.4.6, 2.7.4.8
   H(+) + GTP + ADP <=> ATP + GDP(2-)  (intracellular)
   Genes: BBPR_0747
   KEGG R00330

51. guanosine-3',5'-bis(diphosphate) 3'-diphosphohydrolase, EC 3.1.7.2
   H(+) + guanosine 3',5'-bis(diphosphate) + H2O <=> diphosphate(3-) + GDP(2-)  (intracellular)
   Genes: MetaCyc_GHBC_1232_MONOMER
   KEGG R00336

52. GTP phosphohydrolase, EC 3.6.1.15, 3.6.1.3, 3.6.1.5, 3.6.5.-, 3.6.5.1, 3.6.5.2, 3.6.5.3, 3.6.5.4, 3.6.5.5, 3.6.5.6, 3.6.5.n1
   H(+) + H2O + GTP <=> H(+) + GDP(2-) + phosphate  (intracellular)
   KEGG R00335

53. XTP pyrophosphohydrolase, EC 3.6.1.-, 3.6.1.19
   H(+) + diphosphate(3-) + 5'-xanthylate(2-) <=> XTP(3-) + H2O  (intracellular)
   Genes: BBPR_0352
   KEGG R02720

54. 2'-Deoxyinosine-5'-triphosphate pyrophosphohydrolase, EC 3.6.1.-, 3.6.1.19
   dITP + H2O <=> H(+) + diphosphate(3-) + dIMP  (intracellular)
   Genes: BBPR_0352
   KEGG R03531

55. 1-(5'-Phosphoribosyl)-5-amino-4-imidazolecarboxamide:pyrophosphate phosphoribosyltransferase, EC 2.4.2.7
   5-phosphoribosyl diphosphate + 5-amino-4-imidazolecarboxyamide <=> diphosphate(3-) + 5-amino-1-(5-phospho-D-ribosyl)imidazole-4-carboxamide(2-)  (intracellular)
   Genes: BBPR_1010
   KEGG R04378

56. 1-(5'-Phosphoribosyl)-5-amino-4-(N-succinocarboxamide)-imidazole AMP-lyase, EC 4.3.2.2
   (2S)-2-[5-amino-1-(5-O-phosphonato-beta-D-ribosyl)imidazole-4-carboxamido]succinate <=> 5-amino-1-(5-phospho-D-ribosyl)imidazole-4-carboxamide(2-) + fumarate(2-)  (intracellular)
   Genes: BBPR_0637 or MetaCyc_GHBC_613_MONOMER
   KEGG R04559

57. ATP:sulfate adenylyltransferase, EC 2.7.7.4
   H(+) + ATP + sulfate <=> diphosphate(3-) + adenosine 5'-phosphosulfate  (intracellular)
   Genes: MetaCyc_GHBC_580_MONOMER or MetaCyc_GHBC_806_MONOMER or MetaCyc_GHBC_1247_MONOMER or MetaCyc_GHBC_1248_MONOMER or MetaCyc_GHBC_1469_MONOMER
   KEGG R00529

58. ATP:adenylylsulfate 3'-phosphotransferase, EC 2.7.1.25
   H(+) + 3'-phosphoadenosine-5'-phosphosulfate + ADP <=> adenosine 5'-phosphosulfate + ATP  (intracellular)
   Genes: MetaCyc_GHBC_1247_MONOMER
   KEGG R00509

59. ATP diphosphate-lyase (cyclizing; 3',5'-cyclic-AMP-forming), EC 4.6.1.1
   ATP <=> diphosphate(3-) + 3',5'-cyclic AMP(1-)  (intracellular)
   Genes: MetaCyc_GHBC_705_MONOMER
   KEGG R00089

60. Xanthosine 5'-phosphate phosphohydrolase, EC 3.1.3.5
   H2O + 5'-xanthylate(2-) <=> xanthosine + phosphate  (intracellular)
   Genes: BBPR_1505 or MetaCyc_GHBC_944_MONOMER or MetaCyc_GHBC_1453_MONOMER
   KEGG R02719

61. Xanthosine:orthophosphate ribosyltransferase, EC 2.4.2.-, 2.4.2.1
   9H-xanthine + alpha-D-ribose 1-phosphate(2-) <=> xanthosine + phosphate  (intracellular)
   KEGG R02297

62. ATP:D-ribose-5-phosphate diphosphotransferase, EC 2.7.6.1
   H(+) + AMP + 5-phosphoribosyl diphosphate <=> ATP + D-ribose 5-phosphate  (intracellular)
   Genes: BBPR_0265 or BBPR_1126 or MetaCyc_GHBC_257_MONOMER or MetaCyc_GHBC_1088_MONOMER
   KEGG R01049

63. D-Ribose 1,5-phosphomutase, EC 5.4.2.2, 5.4.2.7
   alpha-D-ribose 1-phosphate(2-) <=> D-ribose 5-phosphate  (intracellular)
   Genes: BBPR_1512
   KEGG R01057

64. ADP-ribose ribophosphohydrolase, EC 3.6.1.-, 3.6.1.13, 3.6.1.21, 3.6.1.53
   H2O + ADP-D-ribose <=> 2 H(+) + AMP + D-ribose 5-phosphate  (intracellular)
   Genes: BBPR_0748 or MetaCyc_GHBC_235_MONOMER or MetaCyc_GHBC_575_MONOMER or MetaCyc_GHBC_718_MONOMER or MetaCyc_GHBC_723_MONOMER
   KEGG R01054

65. 1-(5-Phosphoribosyl)-5-amino-4-carboxyimidazole:L-aspartate ligase (ADP-forming), EC 6.3.2.6
   H(+) + (2S)-2-[5-amino-1-(5-O-phosphonato-beta-D-ribosyl)imidazole-4-carboxamido]succinate + ADP + phosphate <=> ATP + L-aspartate(1-) + 5-amino-1-(5-phosphonato-D-ribosyl)imidazole-4-carboxylate  (intracellular)
   Genes: BBPR_1302 or MetaCyc_GHBC_1256_MONOMER
   KEGG R04591

66. 5-carboxyamino-1-(5-phospho-D-ribosyl)imidazole carboxymutase, EC 5.4.99.18
   5-amino-1-(5-phosphonato-D-ribosyl)imidazole-4-carboxylate <=> 5-carboxylatoamino-1-(5-O-phosphonato-D-ribosyl)imidazole(3-)  (intracellular)
   Genes: BBPR_1330 or MetaCyc_GHBC_1283_MONOMER
   KEGG R07405

67. ATP:AMP phosphotransferase, EC 2.7.4.3
   AMP + ATP <=> 2 ADP  (intracellular)
   Genes: BBPR_1536 or MetaCyc_GHBC_1484_MONOMER
   KEGG R00127

68. guanosine 3'-diphosphate 5'-triphosphate 5'-phosphohydrolase, EC 3.6.1.11, 3.6.1.40
   2 H(+) + guanosine 3',5'-bis(diphosphate) + phosphate <=> H(+) + guanosine 3'-diphosphate 5'-triphosphate + H2O  (intracellular)
   Genes: BBPR_0714
   KEGG R03409

69. ATP:GTP 3'-diphosphotransferase, EC 2.7.6.5
   H(+) + AMP + guanosine 3'-diphosphate 5'-triphosphate <=> ATP + GTP  (intracellular)
   Genes: BBPR_1247 or MetaCyc_GHBC_1203_MONOMER
   KEGG R00429

70. ATP:ADP phosphatransferase, EC 2.4.2.12, 2.7.4.6, 3.6.4.10
   ATP + ADP <=> ATP + ADP  (intracellular)
   Genes: BBPR_0747
   KEGG R00124

71. ATP:adenosine 5'-phosphotransferase, EC 2.7.1.20, 2.7.1.74
   H(+) + AMP + ADP <=> adenosine + ATP  (intracellular)
   Genes: BBPR_1505
   KEGG R00185

72. Adenosine 5'-monophosphate phosphohydrolase, EC 3.1.3.1, 3.1.3.2, 3.1.3.31, 3.1.3.5, 3.1.3.6, 3.6.1.11, 3.6.1.5, 3.6.1.9
   adenosine + phosphate <=> AMP + H2O  (intracellular)
   Genes: BBPR_1505 or MetaCyc_GHBC_944_MONOMER or MetaCyc_GHBC_1453_MONOMER
   KEGG R00183

73. Adenosine:phosphate alpha-D-ribosyltransferase, EC 2.4.2.1, 2.4.2.28
   adenosine + phosphate <=> adenine + alpha-D-ribose 1-phosphate(2-)  (intracellular)
   KEGG R01561

74. guanosine:phosphate alpha-D-ribosyltransferase, EC 2.4.2.1, 2.4.2.15
   guanine + alpha-D-ribose 1-phosphate(2-) <=> guanosine + phosphate  (intracellular)
   KEGG R02147

75. ATP phosphohydrolase, EC 3.6.3.6
   H2O + ATP <=> H(+) + ADP + phosphate  (intracellular)
   Genes: MetaCyc_GHBC_413_MONOMER or MetaCyc_GHBC_343_MONOMER or MetaCyc_GHBC_463_MONOMER or MetaCyc_GHBC_606_MONOMER or MetaCyc_GHBC_1184_MONOMER or MetaCyc_GHBC_1391_MONOMER or MetaCyc_GHBC_1741_MONOMER
   KEGG R00086

76. (S)-ureidoglycolate urea-lyase (glyoxylate-forming), EC 4.3.2.3
   urea + glyoxylate <=> (-)-ureidoglycolate  (intracellular)
   Genes: MetaCyc_GHBC_279_MONOMER
   KEGG R00776

77. P1,P3-bis(5'-adenosyl)-triphosphate adenylohydrolase, EC 3.6.1.29
   H2O + P(1),P(3)-bis(5'-adenosyl) triphosphate(4-) <=> 2 H(+) + AMP + ADP  (intracellular)
   Genes: MetaCyc_GHBC_815_MONOMER
   KEGG R00187

Genes: BBPR_0747, MetaCyc_GHBC_717_MONOMER, BBPR_0265, BBPR_1126, MetaCyc_GHBC_257_MONOMER, MetaCyc_GHBC_1088_MONOMER, BBPR_1512, BBPR_1624, BBPR_1625, BBPR_1311, MetaCyc_GHBC_1265_MONOMER, BBPR_1313, MetaCyc_GHBC_1267_MONOMER, BBPR_1301, BBPR_0196, BBPR_1006, BBPR_1312, MetaCyc_GHBC_1266_MONOMER, MetaCyc_GHBC_966_MONOMER, BBPR_0637, MetaCyc_GHBC_613_MONOMER, BBPR_1302, MetaCyc_GHBC_1256_MONOMER, BBPR_1631, BBPR_0418, BBPR_0419, BBPR_0624, BBPR_1531, BBPR_0455, BBPR_0002, BBPR_0514, BBPR_0750, BBPR_1082, BBPR_1375, BBPR_1735, BBPR_1753, MetaCyc_GHBC_1573_MONOMER, MetaCyc_GHBC_1574_MONOMER, BBPR_1536, MetaCyc_GHBC_1484_MONOMER, BBPR_0140, MetaCyc_GHBC_134_MONOMER, BBPR_1505, MetaCyc_GHBC_944_MONOMER, MetaCyc_GHBC_1453_MONOMER, BBPR_1010, MetaCyc_GHBC_970_MONOMER, BBPR_1072, BBPR_1391, MetaCyc_GHBC_1034_MONOMER, MetaCyc_GHBC_1343_MONOMER, BBPR_0767, MetaCyc_GHBC_735_MONOMER, MetaCyc_GHBC_330_MONOMER, MetaCyc_GHBC_1057_MONOMER, BBPR_1446, MetaCyc_GHBC_1392_MONOMER, MetaCyc_GHBC_1393_MONOMER, BBPR_0790, MetaCyc_GHBC_758_MONOMER, BBPR_0714, BBPR_1247, MetaCyc_GHBC_1203_MONOMER, BBPR_1303, MetaCyc_GHBC_368_MONOMER, MetaCyc_GHBC_1257_MONOMER, BBPR_0352, BBPR_1337, MetaCyc_GHBC_1291_MONOMER, BBPR_0748, MetaCyc_GHBC_235_MONOMER, MetaCyc_GHBC_575_MONOMER, MetaCyc_GHBC_718_MONOMER, MetaCyc_GHBC_723_MONOMER, BBPR_1329, MetaCyc_GHBC_1282_MONOMER, BBPR_1330, MetaCyc_GHBC_1283_MONOMER, MetaCyc_GHBC_413_MONOMER, MetaCyc_GHBC_343_MONOMER, MetaCyc_GHBC_463_MONOMER, MetaCyc_GHBC_606_MONOMER, MetaCyc_GHBC_1184_MONOMER, MetaCyc_GHBC_1391_MONOMER, MetaCyc_GHBC_1741_MONOMER, MetaCyc_GHBC_580_MONOMER, MetaCyc_GHBC_806_MONOMER, MetaCyc_GHBC_1247_MONOMER, MetaCyc_GHBC_1248_MONOMER, MetaCyc_GHBC_1469_MONOMER, MetaCyc_GHBC_705_MONOMER, MetaCyc_GHBC_1255_MONOMER, MetaCyc_GHBC_1239_MONOMER, MetaCyc_GHBC_1232_MONOMER, MetaCyc_GHBC_279_MONOMER, MetaCyc_GHBC_815_MONOMER